A KEGG organism pathway
Organism: Thermococcus onnurineus (Prokaryotes > Archaea > Methanobacteriota > Thermococcus) (part 2 of 3)
Derived from the reference map by orthology, which does not show that the pathway is active here.

## Reaction sequence 22 (genes listed for only part of it)
Step 2: Adenosyl cobyrinate a,c diamide <=> Adenosyl cobyrinate hexaamide. Adenosyl cobyrinate a,c diamide + 4 L-Glutamine + 4 ATP + 4 H2O <=> Adenosyl cobyrinate hexaamide + 4 L-Glutamate + 4 Orthophosphate + 4 ADP (R05225, EC 6.3.5.10). Catalysed by adenosylcobyric acid synthase: TON_0687.
Step 3: Adenosyl cobyrinate hexaamide <=> Adenosyl cobinamide. ATP + Adenosyl cobyrinate hexaamide + (R)-1-Aminopropan-2-ol <=> ADP + Orthophosphate + Adenosyl cobinamide (R07302, EC 6.3.1.10). Catalysed by adenosylcobinamide-phosphate synthase: TON_0679.
Step 4: Adenosyl cobinamide <=> Adenosyl cobinamide phosphate. Reaction R05221 or R06558. No gene is listed for this step.
* Alternative to steps 3-4: Adenosyl cobyrinate hexaamide <=> Adenosyl cobinamide phosphate. Adenosyl cobyrinate hexaamide + D-1-Aminopropan-2-ol O-phosphate + ATP <=> Adenosyl cobinamide phosphate + ADP + Orthophosphate (R06529, EC 6.3.1.10). Catalysed by adenosylcobinamide-phosphate synthase: TON_0679.
Step 5: Adenosyl cobinamide phosphate <=> Adenosine-GDP-cobinamide. Adenosyl cobinamide phosphate + GTP <=> Adenosine-GDP-cobinamide + Diphosphate (R05222, EC 2.7.7.62). Catalysed by adenosylcobinamide-phosphate guanylyltransferase: TON_0686.
Step 6: New starting compound: Dimethylbenzimidazole <=> N1-(5-Phospho-alpha-D-ribosyl)-5,6-dimethylbenzimidazole. Reaction R04148. No gene is listed for this step.
Step 7: N1-(5-Phospho-alpha-D-ribosyl)-5,6-dimethylbenzimidazole <=> alpha-Ribazole. Reaction R04594. No gene is listed for this step.
Step 8: Adenosine-GDP-cobinamide + alpha-Ribazole <=> Cobamide coenzyme. Cobamide coenzyme + GMP <=> Adenosine-GDP-cobinamide + alpha-Ribazole (R05223, EC 2.7.8.26). Catalysed by adenosylcobinamide-GDP ribazoletransferase: TON_0684.

## Reaction sequence 23 (genes listed for only part of it)
Step 1: L-Glutamine <=> Carbamoyl phosphate. Reaction R00575. No gene is listed for this step.
Step 2: Carbamoyl phosphate <=> N-Carbamoyl-L-aspartate. Carbamoyl phosphate + L-Aspartate <=> Orthophosphate + N-Carbamoyl-L-aspartate (R01397, EC 2.1.3.2). Catalysed by aspartate carbamoyltransferase catalytic subunit: TON_1437; aspartate carbamoyltransferase regulatory subunit: TON_1438.
Step 3: N-Carbamoyl-L-aspartate <=> (S)-Dihydroorotate. (S)-Dihydroorotate + H2O <=> N-Carbamoyl-L-aspartate (R01993, EC 3.5.2.3). Catalysed by dihydroorotase: TON_1763.
Step 4: (S)-Dihydroorotate <=> Orotate. (S)-Dihydroorotate + NAD+ <=> Orotate + H+ + NADH (R01869, EC 1.3.1.14). Catalysed by dihydroorotate dehydrogenase electron transfer subunit: TON_1762; dihydroorotate dehydrogenase (NAD+) catalytic subunit: TON_1264.
Step 5: Orotate + 5-Phospho-alpha-D-ribose 1-diphosphate <=> Orotidine 5'-phosphate. Orotidine 5'-phosphate + Diphosphate <=> Orotate + 5-Phospho-alpha-D-ribose 1-diphosphate (R01870, EC 2.4.2.10). Catalysed by orotate phosphoribosyltransferase: TON_1513.
Step 6: Orotidine 5'-phosphate <=> UMP. Orotidine 5'-phosphate <=> UMP + CO2 (R00965, EC 4.1.1.23). Catalysed by orotidine-5'-phosphate decarboxylase: TON_1251.

## Reaction sequence 24
Step 1: L-Aspartate <=> Iminoaspartate. L-Aspartate + Oxygen <=> Iminoaspartate + Hydrogen peroxide (R00481, EC 1.4.3.16). Catalysed by L-aspartate oxidase: TON_1885.
Step 2: Iminoaspartate <=> Quinolinate. Quinolinate + 2 H2O + Orthophosphate <=> Iminoaspartate + Glycerone phosphate (R04292, EC 2.5.1.72). Catalysed by quinolinate synthase: TON_1887.
Step 3: Quinolinate <=> Nicotinate D-ribonucleotide. Nicotinate D-ribonucleotide + Diphosphate + CO2 <=> Quinolinate + 5-Phospho-alpha-D-ribose 1-diphosphate (R03348, EC 2.4.2.19). Catalysed by nicotinate-nucleotide pyrophosphorylase (carboxylating): TON_1889.
Step 4: Nicotinate D-ribonucleotide <=> Deamino-NAD+. ATP + Nicotinate D-ribonucleotide <=> Diphosphate + Deamino-NAD+ (R03005, EC 2.7.7.1). Catalysed by nicotinamide-nucleotide adenylyltransferase: TON_1164.
Step 5: Deamino-NAD+ <=> NAD+. ATP + Deamino-NAD+ + Ammonia <=> AMP + Diphosphate + NAD+ (R00189, EC 6.3.1.5). Catalysed by NAD+ synthase: TON_1770.

## Reaction sequence 25 (genes listed for only part of it)
Step 1: UDP <=> dUDP. Reaction R02018 (TON_1816), as in step 7 of reaction sequence 19.
Step 2: dUDP <=> dUTP. Reaction R02331 (TON_0951), as in step 8 of reaction sequence 19.
Step 3: dUTP <=> dUMP. Reaction R02100. No gene is listed for this step.
Step 4: dUMP <=> dTMP. 5,10-Methylenetetrahydrofolate + dUMP + NADPH + H+ <=> Tetrahydrofolate + dTMP + NADP+ (R06613, EC 2.1.1.148). Catalysed by thymidylate synthase (FAD): TON_0437.
Step 5: dTMP <=> dTDP. ATP + dTMP <=> ADP + dTDP (R02094, EC 2.7.4.9). Catalysed by dTMP kinase: TON_0196.
Step 6: dTDP <=> dTTP. ATP + dTDP <=> ADP + dTTP (R02093, EC 2.7.4.6). Catalysed by nucleoside-diphosphate kinase: TON_0951.

## Reaction sequence 26 (genes listed for only part of it)
Step 1: IMP <=> Xanthosine 5'-phosphate. IMP + NAD+ + H2O <=> Xanthosine 5'-phosphate + NADH + H+ (R01130, EC 1.1.1.205). Catalysed by IMP dehydrogenase: TON_1884.
Step 2: Xanthosine 5'-phosphate <=> GMP. ATP + Xanthosine 5'-phosphate + Ammonia <=> AMP + Diphosphate + GMP (R01230, EC 6.3.5.2). Catalysed by GMP synthase (glutamine-hydrolysing): TON_1893, TON_1894. Alternatively: ATP + Xanthosine 5'-phosphate + L-Glutamine + H2O <=> AMP + Diphosphate + GMP + L-Glutamate (R01231, EC 6.3.5.2). Catalysed by GMP synthase (glutamine-hydrolysing): TON_1893, TON_1894.
Step 3: GMP <=> GDP. Reaction R00332. No gene is listed for this step.
Step 4: GDP <=> GTP. ATP + GDP <=> ADP + GTP (R00330, EC 2.7.4.6). Catalysed by nucleoside-diphosphate kinase: TON_0951.

## Reaction sequence 27 (genes listed for only part of it)
Step 1: Sulfate <=> Adenylyl sulfate. ATP + Sulfate <=> Diphosphate + Adenylyl sulfate (R00529, EC 2.7.7.4). Catalysed by sulfate adenylyltransferase: TON_1707.
Step 2: Adenylyl sulfate <=> 3'-Phosphoadenylyl sulfate. ATP + Adenylyl sulfate <=> ADP + 3'-Phosphoadenylyl sulfate (R00509, EC 2.7.1.25). Catalysed by adenylylsulfate kinase: TON_1704.
Step 3: 3'-Phosphoadenylyl sulfate <=> Sulfite. Thioredoxin + 3'-Phosphoadenylyl sulfate <=> Thioredoxin disulfide + Sulfite + Adenosine 3',5'-bisphosphate (R02021, EC 1.8.4.8). Catalysed by phosphoadenosine phosphosulfate reductase: TON_0957.
Step 4: Sulfite <=> Hydrogen sulfide. Reaction R00858 or R00859. No gene is listed for this step.

## Reaction sequence 28 (genes listed for only part of it)
Step 1: Glycine + Lipoylprotein <=> [Protein]-S8-aminomethyldihydrolipoyllysine + CO2 (R03425, EC 1.4.4.2). Catalysed by glycine cleavage system P protein (glycine dehydrogenase) subunit 1: TON_0213; glycine cleavage system P protein (glycine dehydrogenase) subunit 2: TON_0214.
Step 2: [Protein]-S8-aminomethyldihydrolipoyllysine + Tetrahydrofolate <=> Dihydrolipoylprotein + 5,10-Methylenetetrahydrofolate + Ammonia (R04125, EC 2.1.2.10). Catalysed by glycine cleavage system T protein (aminomethyltransferase): TON_1494.
Step 3: Dihydrolipoylprotein <=> Lipoylprotein. Reaction R03815. No gene is listed for this step.
Step 4: From the substrate of step 2: Glycine + Tetrahydrofolate <=> Ammonia + 5,10-Methylenetetrahydrofolate. Glycine + Tetrahydrofolate + NAD+ <=> 5,10-Methylenetetrahydrofolate + Ammonia + CO2 + NADH + H+ (R01221, EC 1.4.1.27). Catalysed by glycine cleavage system P protein (glycine dehydrogenase) subunit 1: TON_0213; glycine cleavage system P protein (glycine dehydrogenase) subunit 2: TON_0214; glycine cleavage system T protein (aminomethyltransferase): TON_1494; glycine cleavage system H protein: TON_1334.

## Reaction sequence 29 (genes listed for only part of it)
Step 1: D-Glucose 1-phosphate <=> UDP-glucose. Reaction R00289. No gene is listed for this step.
Step 2: UDP-glucose <=> Amylose. UDP-glucose + Amylose <=> UDP + Amylose (R00292, EC 2.4.1.242). Catalysed by glycogen synthase: TON_1798.
Step 3: From the substrate of step 1: D-Glucose 1-phosphate <=> ADP-glucose. Reaction R00948. No gene is listed for this step.
Step 4: ADP-glucose <=> Amylose. ADP-glucose + Amylose <=> ADP + Amylose (R02421, EC 2.4.1.242). Catalysed by glycogen synthase: TON_1798.
Step 5: Amylose <=> Starch (R02110, EC 2.4.1.18). Catalysed by 1,4-alpha-glucan branching enzyme: TON_0153.

## Reaction sequence 30 (genes listed for only part of it)
Step 1: D-Fructose 6-phosphate <=> D-Glucosamine 6-phosphate. Reaction R00768 (TON_0774), as in step 1 of reaction sequence 11.
Step 2: D-Glucosamine 6-phosphate <=> D-Galactosamine 6-phosphate. Reaction R12220. No gene is listed for this step.
Step 3: D-Galactosamine 6-phosphate <=> alpha-D-Galactosamine 1-phosphate. Reaction R12221. No gene is listed for this step.
Step 4: alpha-D-Galactosamine 1-phosphate <=> N-Acetyl-alpha-D-galactosamine 1-phosphate. Acetyl-CoA + alpha-D-Galactosamine 1-phosphate <=> CoA + N-Acetyl-alpha-D-galactosamine 1-phosphate (R12242, EC 2.3.1.276). Catalysed by UDP-N-acetylglucosamine diphosphorylase / glucose-1-phosphate thymidylyltransferase / UDP-N-acetylgalactosamine diphosphorylase / glucosamine-1-phosphate N-acetyltransferase / galactosamine-1-phosphate N-acetyltransferase: TON_0359.
Step 5: N-Acetyl-alpha-D-galactosamine 1-phosphate <=> UDP-N-acetyl-D-galactosamine. UTP + N-Acetyl-alpha-D-galactosamine 1-phosphate <=> Diphosphate + UDP-N-acetyl-D-galactosamine (R10183, EC 2.7.7.83). Catalysed by UDP-N-acetylglucosamine diphosphorylase / glucose-1-phosphate thymidylyltransferase / UDP-N-acetylgalactosamine diphosphorylase / glucosamine-1-phosphate N-acetyltransferase / galactosamine-1-phosphate N-acetyltransferase: TON_0359.

## Reaction sequence 31 (genes listed for only part of it)
Step 1: L-Methionine <=> S-Adenosyl-L-methionine. Orthophosphate + Diphosphate + S-Adenosyl-L-methionine <=> ATP + L-Methionine + H2O (R00177, EC 2.5.1.6). Catalysed by S-adenosylmethionine synthetase: TON_0560.
Step 2: S-Adenosyl-L-methionine <=> S-Adenosyl-L-homocysteine. Reaction R04858. No gene is listed for this step.
Step 3: S-Adenosyl-L-homocysteine <=> L-Homocysteine. S-Adenosyl-L-homocysteine + H2O <=> Adenosine + L-Homocysteine (R00192, EC 3.13.2.1). Catalysed by adenosylhomocysteinase: TON_1212.
Step 4: L-Serine + L-Homocysteine <=> L-Cystathionine. Reaction R01290. No gene is listed for this step.

## Reaction sequence 32 (genes listed for only part of it)
Step 1: Propanoyl-CoA <=> (S)-Methylmalonyl-CoA. Reaction R01859. No gene is listed for this step.
Step 2: (S)-Methylmalonyl-CoA <=> (R)-Methylmalonyl-CoA. (R)-Methylmalonyl-CoA <=> (S)-Methylmalonyl-CoA (R02765, EC 5.1.99.1). Catalysed by methylmalonyl-CoA/ethylmalonyl-CoA epimerase: TON_1074.
Step 3: (R)-Methylmalonyl-CoA <=> Succinyl-CoA (R00833, EC 5.4.99.2). Catalysed by methylmalonyl-CoA mutase, N-terminal domain: TON_1110; methylmalonyl-CoA mutase, C-terminal domain: TON_1076.

## Reaction sequence 33 (genes listed for only part of it)
Step 1: D-Galactose <=> alpha-D-Galactose. Reaction R10619. No gene is listed for this step.
Step 2: alpha-D-Galactose <=> alpha-D-Galactose 1-phosphate. ATP + alpha-D-Galactose <=> ADP + alpha-D-Galactose 1-phosphate (R01092, EC 2.7.1.6). Catalysed by galactokinase: TON_1280.
Step 3: alpha-D-Galactose 1-phosphate + UDP-glucose <=> UDP-alpha-D-galactose + D-Glucose 1-phosphate. Reaction R00955. No gene is listed for this step.
Step 4: UDP-alpha-D-galactose <=> UDP-glucose. UDP-glucose <=> UDP-alpha-D-galactose (R00291, EC 5.1.3.2). Catalysed by UDP-glucose 4-epimerase: TON_0912, TON_1836.

## Reaction sequence 34
Step 1: Starch <=> D-Glucose 1-phosphate. Starch + Orthophosphate <=> Amylose + D-Glucose 1-phosphate (R02111, EC 2.4.1.1). Catalysed by glycogen phosphorylase: TON_0191; 4-alpha-glucanotransferase: TON_1716.
Step 2: D-Glucose 1-phosphate <=> D-Glucose 6-phosphate (R08639, EC 5.4.2.2). Catalysed by phosphomannomutase / phosphoglucomutase: TON_0244.

## Further reactions
* Acetoacetyl-[acp] <=> (3R)-3-Hydroxybutanoyl-[acyl-carrier protein]. (3R)-3-Hydroxybutanoyl-[acyl-carrier protein] + NADP+ <=> Acetoacetyl-[acp] + NADPH + H+ (R04533, EC 1.1.1.100). Catalysed by 3-oxoacyl-[acyl-carrier protein] reductase: TON_0703, TON_0923.
* 3-Oxohexanoyl-[acp] <=> (3R)-3-Hydroxyhexanoyl-[acyl-carrier protein]. (3R)-3-Hydroxyhexanoyl-[acyl-carrier protein] + NADP+ <=> 3-Oxohexanoyl-[acp] + NADPH + H+ (R04953, EC 1.1.1.100). Catalysed by 3-oxoacyl-[acyl-carrier protein] reductase: TON_0703, TON_0923.
* 3-Oxooctanoyl-[acp] <=> (3R)-3-Hydroxyoctanoyl-[acyl-carrier protein]. (3R)-3-Hydroxyoctanoyl-[acyl-carrier protein] + NADP+ <=> 3-Oxooctanoyl-[acp] + NADPH + H+ (R04536, EC 1.1.1.100). Catalysed by 3-oxoacyl-[acyl-carrier protein] reductase: TON_0703, TON_0923.
* 3-Oxodecanoyl-[acp] <=> (3R)-3-Hydroxydecanoyl-[acyl-carrier protein]. (3R)-3-Hydroxydecanoyl-[acyl-carrier protein] + NADP+ <=> 3-Oxodecanoyl-[acp] + NADPH (R04534, EC 1.1.1.100). Catalysed by 3-oxoacyl-[acyl-carrier protein] reductase: TON_0703, TON_0923.
* 3-Oxododecanoyl-[acp] <=> (3R)-3-Hydroxydodecanoyl-[acyl-carrier protein]. (3R)-3-Hydroxydodecanoyl-[acyl-carrier protein] + NADP+ <=> 3-Oxododecanoyl-[acp] + NADPH + H+ (R04964, EC 1.1.1.100). Catalysed by 3-oxoacyl-[acyl-carrier protein] reductase: TON_0703, TON_0923.
* 3-Oxotetradecanoyl-[acp] <=> (3R)-3-Hydroxytetradecanoyl-[acyl-carrier protein]. (3R)-3-Hydroxytetradecanoyl-[acyl-carrier protein] + NADP+ <=> 3-Oxotetradecanoyl-[acp] + NADPH + H+ (R04566, EC 1.1.1.100). Catalysed by 3-oxoacyl-[acyl-carrier protein] reductase: TON_0703, TON_0923.
* 3-Oxohexadecanoyl-[acp] <=> (3R)-3-Hydroxypalmitoyl-[acyl-carrier protein]. (3R)-3-Hydroxypalmitoyl-[acyl-carrier protein] + NADP+ <=> 3-Oxohexadecanoyl-[acp] + NADPH + H+ (R04543, EC 1.1.1.100). Catalysed by 3-oxoacyl-[acyl-carrier protein] reductase: TON_0703, TON_0923.
* 3-Oxohexanoyl-CoA <=> Butanoyl-CoA + Acetyl-CoA. Acetyl-CoA + Butanoyl-CoA <=> CoA + 3-Oxohexanoyl-CoA (R01177, EC 2.3.1.9). Catalysed by acetyl-CoA C-acetyltransferase: TON_1302.
* Dolichyl phosphate <=> N-Acetyl-D-glucosaminyldiphosphodolichol. UDP-N-acetyl-alpha-D-glucosamine + Dolichyl phosphate <=> UMP + N-Acetyl-D-glucosaminyldiphosphodolichol (R05969, EC 2.7.8.15). Catalysed by UDP-N-acetylglucosamine--dolichyl-phosphate N-acetylglucosaminephosphotransferase: TON_1365.
* Acetyl-CoA <=> Pyruvate. 2 Reduced ferredoxin + Acetyl-CoA + CO2 + 2 H+ <=> 2 Oxidized ferredoxin + Pyruvate + CoA (R01196, EC 1.2.7.1, 1.2.7.11). Catalysed by pyruvate ferredoxin oxidoreductase alpha subunit: TON_1481; pyruvate ferredoxin oxidoreductase beta subunit: TON_1482; pyruvate ferredoxin oxidoreductase delta subunit: TON_1480; 2-oxoglutarate/2-oxoacid ferredoxin oxidoreductase subunit alpha: TON_0584, TON_0587, TON_0860; 2-oxoglutarate/2-oxoacid ferredoxin oxidoreductase subunit beta: TON_0583, TON_0586, TON_0861; 2-oxoisovalerate/pyruvate ferredoxin oxidoreductase gamma subunit: TON_1476.
* Pyruvate <=> Phosphoenolpyruvate. ATP + Pyruvate + H2O <=> AMP + Phosphoenolpyruvate + Orthophosphate (R00199, EC 2.7.9.2). Catalysed by pyruvate, water dikinase: TON_0311.
* Pyruvate <=> Oxaloacetate. ATP + Pyruvate + HCO3- <=> ADP + Orthophosphate + Oxaloacetate (R00344, EC 6.4.1.1). Catalysed by pyruvate carboxylase subunit B: TON_0904.
* Succinyl-CoA <=> 2-Oxoglutarate. 2 Reduced ferredoxin + Succinyl-CoA + CO2 + 2 H+ <=> 2 Oxidized ferredoxin + 2-Oxoglutarate + CoA (R01197, EC 1.2.7.11, 1.2.7.3). Catalysed by 2-oxoglutarate/2-oxoacid ferredoxin oxidoreductase subunit alpha: TON_0584, TON_0587, TON_0860; 2-oxoglutarate/2-oxoacid ferredoxin oxidoreductase subunit beta: TON_0583, TON_0586, TON_0861; 2-oxoglutarate ferredoxin oxidoreductase subunit delta: TON_0588; 2-oxoglutarate ferredoxin oxidoreductase subunit gamma: TON_0582, TON_0585.
* (2S)-Ethylmalonyl-CoA <=> (2R)-Ethylmalonyl-CoA (R09979, EC 5.1.99.1). Catalysed by methylmalonyl-CoA/ethylmalonyl-CoA epimerase: TON_1074.
* 2-Oxoglutarate <=> L-Glutamate. L-Glutamate + NADP+ + H2O <=> 2-Oxoglutarate + Ammonia + NADPH + H+ (R00248, EC 1.4.1.13, 1.4.1.3). Catalysed by glutamate dehydrogenase (NAD(P)+): TON_0157; glutamate synthase (NADPH) small chain: TON_0542, TON_0702, TON_1336, TON_1376.
* 6-(Hydroxymethyl)-7,8-dihydropterin <=> 6-Hydroxymethyl-7,8-dihydropterin diphosphate. ATP + 6-(Hydroxymethyl)-7,8-dihydropterin <=> AMP + 6-Hydroxymethyl-7,8-dihydropterin diphosphate (R03503, EC 2.7.6.3). Catalysed by 2-amino-4-hydroxy-6-hydroxymethyldihydropteridine diphosphokinase: TON_1124.
* 6-(Hydroxymethyl)-7,8-dihydropterin <=> Dihydropteroate. 6-(Hydroxymethyl)-7,8-dihydropterin + 4-Aminobenzoate <=> Dihydropteroate + H2O (R03066, EC 2.5.1.15). Catalysed by dihydropteroate synthase: TON_0386.
* 6-Hydroxymethyl-7,8-dihydropterin diphosphate <=> Dihydropteroate. 6-Hydroxymethyl-7,8-dihydropterin diphosphate + 4-Aminobenzoate <=> Diphosphate + Dihydropteroate (R03067, EC 2.5.1.15). Catalysed by dihydropteroate synthase: TON_0386.
* 5'-Methylthioadenosine <=> S-Methyl-5-thio-D-ribose 1-phosphate. 5'-Methylthioadenosine + Orthophosphate <=> Adenine + S-Methyl-5-thio-D-ribose 1-phosphate (R01402, EC 2.4.2.28). Catalysed by 5'-methylthioadenosine phosphorylase: TON_1651.
* S-Methyl-5-thio-D-ribose 1-phosphate <=> S-Methyl-5-thio-D-ribulose 1-phosphate (R04420, EC 5.3.1.23). Catalysed by methylthioribose-1-phosphate isomerase: TON_0934.
* 1-(5'-Phosphoribosyl)-5-amino-4-(N-succinocarboxamide)-imidazole <=> 1-(5'-Phosphoribosyl)-5-amino-4-imidazolecarboxamide. 1-(5'-Phosphoribosyl)-5-amino-4-(N-succinocarboxamide)-imidazole <=> Fumarate + 1-(5'-Phosphoribosyl)-5-amino-4-imidazolecarboxamide (R04559, EC 4.3.2.2). Catalysed by adenylosuccinate lyase: TON_0929.
* Pyruvate <=> (S)-2-Acetolactate. (S)-2-Acetolactate + CO2 <=> 2 Pyruvate (R00226, EC 2.2.1.6). Catalysed by acetolactate synthase I/III small subunit: TON_1325.
* 2-Oxobutanoate <=> (S)-2-Aceto-2-hydroxybutanoate. Pyruvate + 2-Oxobutanoate <=> (S)-2-Aceto-2-hydroxybutanoate + CO2 (R08648, EC 2.2.1.6). Catalysed by acetolactate synthase I/III small subunit: TON_1325.
* L-2-Aminoadipate <=> 2-Oxoadipate. L-2-Aminoadipate + 2-Oxoglutarate <=> 2-Oxoadipate + L-Glutamate (R01939, EC 2.6.1.39). Catalysed by 2-aminoadipate transaminase: TON_0946, TON_1295.
* Hydrogenobyrinate a,c diamide <=> Cob(II)yrinate a,c diamide. Hydrogenobyrinate a,c diamide + Cobalt ion + ATP + H2O <=> Cob(II)yrinate a,c diamide + Orthophosphate + ADP + H+ (R05227, EC 6.6.1.2). Catalysed by cobaltochelatase CobN: TON_1875.
* Glycine <=> L-Serine. 5,10-Methylenetetrahydrofolate + Glycine + H2O <=> Tetrahydrofolate + L-Serine (R00945, EC 2.1.2.1). Catalysed by glycine hydroxymethyltransferase: TON_0821.
* Hydroxypyruvate <=> D-Glycerate. D-Glycerate + NAD+ <=> Hydroxypyruvate + NADH + H+ (R01388, EC 1.1.1.26). Catalysed by glyoxylate reductase: TON_0569, TON_0945.
* D-Glycerate <=> 2-Phospho-D-glycerate. D-Glycerate + ATP <=> 2-Phospho-D-glycerate + ADP (R08572, EC 2.7.1.165). Catalysed by glycerate 2-kinase: TON_1228.
* alpha-D-Glucose 6-phosphate <=> beta-D-Glucose 6-phosphate (R02739, EC 5.3.1.9). Catalysed by glucose-6-phosphate isomerase, archaeal: TON_0247.
* L-Glutamate <=> L-Glutamyl-tRNA(Glu). tRNA(Glu) + L-Glutamate + ATP <=> L-Glutamyl-tRNA(Glu) + Diphosphate + AMP (R05578, EC 6.1.1.17). Catalysed by glutamyl-tRNA synthetase: TON_0189.
* 2-Phosphoglycolate <=> Glycolate. 2-Phosphoglycolate + H2O <=> Glycolate + Orthophosphate (R01334, EC 3.1.3.18). Catalysed by phosphoglycolate phosphatase: TON_0347; phosphoglycolate phosphatase: TON_1818.
* Glyoxylate + L-Glutamate <=> 2-Oxoglutarate + Glycine. Glycine + 2-Oxoglutarate <=> Glyoxylate + L-Glutamate (R00372, EC 2.6.1.-). Catalysed by 2-aminoadipate transaminase: TON_0946, TON_1295; glyoxylate aminotransferase: TON_0231.
* Glyoxylate <=> Glycine. L-Alanine + Glyoxylate <=> Pyruvate + Glycine (R00369, EC 2.6.1.-). Catalysed by 2-aminoadipate transaminase: TON_0946, TON_1295; glyoxylate aminotransferase: TON_0231.
* 3-Ketoglutaryl-[acp] methyl ester <=> 3-Hydroxyglutaryl-[acp] methyl ester. 3-Ketoglutaryl-[acp] methyl ester + NADPH + H+ <=> 3-Hydroxyglutaryl-[acp] methyl ester + NADP+ (R10116, EC 1.1.1.100). Catalysed by 3-oxoacyl-[acyl-carrier protein] reductase: TON_0703, TON_0923.
* 3-Ketopimeloyl-[acp] methyl ester <=> 3-Hydroxypimeloyl-[acp] methyl ester. 3-Ketopimeloyl-[acp] methyl ester + NADPH + H+ <=> 3-Hydroxypimeloyl-[acp] methyl ester + NADP+ (R10120, EC 1.1.1.100). Catalysed by 3-oxoacyl-[acyl-carrier protein] reductase: TON_0703, TON_0923.
* Adenylyl-[sulfur-carrier protein] <=> Thiocarboxy-[sulfur-carrier protein]. [Enzyme]-S-sulfanylcysteine + Adenylyl-[sulfur-carrier protein] + Reduced acceptor <=> AMP + Thiocarboxy-[sulfur-carrier protein] + [Enzyme]-cysteine + Acceptor (R07461, EC 2.8.1.4). Catalysed by tRNA uracil 4-sulfurtransferase: TON_0853, TON_1006, TON_1008.
* Thiamin monophosphate <=> Thiamin diphosphate. ATP + Thiamin monophosphate <=> ADP + Thiamin diphosphate (R00617, EC 2.7.4.16). Catalysed by thiamine-monophosphate kinase: TON_0419.
* 4-Hydroxy-3-polyprenylbenzoate <=> 2-Polyprenylphenol. 2-Polyprenylphenol + CO2 <=> 4-Hydroxy-3-polyprenylbenzoate (R04985, EC 4.1.1.98). Catalysed by flavin prenyltransferase: TON_0661.
* L-Aspartate 4-semialdehyde <=> (2S,4S)-4-Hydroxy-2,3,4,5-tetrahydrodipicolinate. L-Aspartate 4-semialdehyde + Pyruvate <=> (2S,4S)-4-Hydroxy-2,3,4,5-tetrahydrodipicolinate + H2O (R10147, EC 4.3.3.7). Catalysed by 4-hydroxy-tetrahydrodipicolinate synthase: TON_0506.
* N-Succinyl-LL-2,6-diaminoheptanedioate <=> LL-2,6-Diaminoheptanedioate. N-Succinyl-LL-2,6-diaminoheptanedioate + H2O <=> Succinate + LL-2,6-Diaminoheptanedioate (R02734, EC 3.5.1.18). Catalysed by succinyl-diaminopimelate desuccinylase: TON_1462, TON_1785.
* L-Aspartate 4-semialdehyde <=> L-Homoserine. L-Homoserine + NAD+ <=> L-Aspartate 4-semialdehyde + NADH + H+ (R01773, EC 1.1.1.3). Catalysed by homoserine dehydrogenase: TON_0036.
* L-Aspartate 4-semialdehyde <=> L-Homoserine. L-Homoserine + NADP+ <=> L-Aspartate 4-semialdehyde + NADPH + H+ (R01775, EC 1.1.1.3). Catalysed by homoserine dehydrogenase: TON_0036.
* Oxaloacetate <=> L-Aspartate. L-Aspartate + 2-Oxoglutarate <=> Oxaloacetate + L-Glutamate (R00355, EC 2.6.1.1). Catalysed by aspartate aminotransferase: TON_1141, TON_1259.
* Pyruvate <=> L-Alanine. L-Alanine + 2-Oxoglutarate <=> Pyruvate + L-Glutamate (R00258, EC 2.6.1.2). Catalysed by alanine-synthesizing transaminase: TON_0231.
* Coenzyme M 7-mercaptoheptanoylthreonine-phosphate heterodisulfide <=> Coenzyme B + Coenzyme M. Coenzyme B + Coenzyme M + 2 Reduced ferredoxin + 2 CO2 + 2 H+ <=> Coenzyme M 7-mercaptoheptanoylthreonine-phosphate heterodisulfide + 2 Oxidized ferredoxin + 2 Formate (R11944, EC 1.8.98.6). Catalysed by formate dehydrogenase (coenzyme F420) alpha subunit: TON_0539, TON_1563.
* N-Acetyl-L-citrulline <=> L-Citrulline. N-Acetyl-L-citrulline + H2O <=> Acetate + L-Citrulline (R09107, EC 3.5.1.16). Catalysed by acetylornithine deacetylase: TON_0938.
* Indoleglycerol phosphate <=> Indole. Indoleglycerol phosphate <=> Indole + D-Glyceraldehyde 3-phosphate (R02340, EC 4.2.1.20). Catalysed by tryptophan synthase beta chain: TON_0147.
* 7,8-Dihydroneopterin 3'-triphosphate <=> 6-Carboxy-5,6,7,8-tetrahydropterin. 7,8-Dihydroneopterin 3'-triphosphate + H2O <=> 6-Carboxy-5,6,7,8-tetrahydropterin + Acetaldehyde + Triphosphate (R09959, EC 4.1.2.50). Catalysed by 6-pyruvoyltetrahydropterin/6-carboxytetrahydropterin synthase: TON_0927.
* 6-Carboxy-5,6,7,8-tetrahydropterin <=> 7-Carboxy-7-carbaguanine. 6-Carboxy-5,6,7,8-tetrahydropterin <=> 7-Carboxy-7-carbaguanine + Ammonia (R10002, EC 4.3.99.3). Catalysed by 7-carboxy-7-deazaguanine synthase: TON_0458.
* 7-Carboxy-7-carbaguanine <=> 7-Cyano-7-carbaguanine. 2 ATP + Ammonia + 7-Carboxy-7-carbaguanine <=> 2 AMP + 2 Diphosphate + 7-Cyano-7-carbaguanine (R09978, EC 6.3.4.20). Catalysed by 7-cyano-7-deazaguanine synthase: TON_1263.
* CO2 <=> CO. CO + H2O + 2 Oxidized ferredoxin <=> CO2 + 2 Reduced ferredoxin + 2 H+ (R07157, EC 1.2.7.4). Catalysed by anaerobic carbon-monoxide dehydrogenase iron sulfur subunit: TON_1017; anaerobic carbon-monoxide dehydrogenase catalytic subunit: TON_1018.
* IMP <=> Inosine. IMP + H2O <=> Inosine + Orthophosphate (R01126, EC 3.1.3.5). Catalysed by 5'/3'-nucleotidase: TON_0590.
* AMP <=> Adenosine. AMP + H2O <=> Adenosine + Orthophosphate (R00183, EC 3.1.3.5). Catalysed by 5'/3'-nucleotidase: TON_0590.
* 3-Ureidopropionate <=> beta-Alanine. 3-Ureidopropionate + H2O <=> beta-Alanine + CO2 + Ammonia (R00905, EC 3.5.1.6). Catalysed by beta-ureidopropionase: TON_1923.
* (R)-3-Ureidoisobutyrate <=> (R)-3-Amino-2-methylpropanoate. (R)-3-Ureidoisobutyrate + H2O <=> (R)-3-Amino-2-methylpropanoate + CO2 + Ammonia (R04666, EC 3.5.1.6). Catalysed by beta-ureidopropionase: TON_1923.
* Maleic acid <=> Fumarate (R01087, EC 5.2.1.1). Catalysed by maleate isomerase: TON_1011.
* S-Adenosyl-L-methionine <=> S-Adenosyl-L-homocysteine (R10404, EC 2.1.1.-). Catalysed by putative AdoMet-dependent methyltransferase: TON_1156.
* 7,8-Dihydroneopterin 3'-triphosphate <=> 6-Pyruvoyltetrahydropterin. 7,8-Dihydroneopterin 3'-triphosphate <=> 6-Pyruvoyltetrahydropterin + Triphosphate (R04286, EC 4.2.3.12). Catalysed by 6-pyruvoyltetrahydropterin/6-carboxytetrahydropterin synthase: TON_0927.
* L-Tyrosine <=> Tyramine. L-Tyrosine <=> Tyramine + CO2 (R00736, EC 4.1.1.25). Catalysed by tyrosine decarboxylase / aspartate 1-decarboxylase: TON_1710.
* Ammonia <=> L-Glutamine. ATP + L-Glutamate + Ammonia <=> ADP + Orthophosphate + L-Glutamine (R00253, EC 6.3.1.2). Catalysed by glutamine synthetase: TON_1772.
* Carbamoyl phosphate <=> L-Citrulline. Carbamoyl phosphate + L-Ornithine <=> Orthophosphate + L-Citrulline (R01398, EC 2.1.3.3). Catalysed by ornithine carbamoyltransferase: TON_0435.
* Indoleglycerol phosphate <=> L-Tryptophan. L-Serine + Indoleglycerol phosphate <=> L-Tryptophan + D-Glyceraldehyde 3-phosphate + H2O (R02722, EC 4.2.1.20). Catalysed by tryptophan synthase beta chain: TON_0147.
* N-Acetylornithine <=> L-Ornithine. N-Acetylornithine + H2O <=> Acetate + L-Ornithine (R00669, EC 3.5.1.16). Catalysed by acetylornithine deacetylase: TON_0938.
* D-Glyceraldehyde <=> D-Glycerate. D-Glyceraldehyde + H2O + Oxidized ferredoxin <=> D-Glycerate + H+ + Reduced ferredoxin (R08571, EC 1.2.7.5). Catalysed by aldehyde:ferredoxin oxidoreductase: TON_0444, TON_0749, TON_1354, TON_1807.
* L-Tyrosine <=> 3-(4-Hydroxyphenyl)pyruvate. L-Tyrosine + 2-Oxoglutarate <=> 3-(4-Hydroxyphenyl)pyruvate + L-Glutamate (R00734, EC 2.6.1.1, 2.6.1.9). Catalysed by aspartate aminotransferase: TON_1141, TON_1259; histidinol-phosphate aminotransferase: TON_0678, TON_0886.
* L-Aspartate <=> beta-Alanine. L-Aspartate <=> beta-Alanine + CO2 (R00489, EC 4.1.1.11). Catalysed by tyrosine decarboxylase / aspartate 1-decarboxylase: TON_1710.
* O-Phospho-L-homoserine <=> L-Threonine. O-Phospho-L-homoserine + H2O <=> L-Threonine + Orthophosphate (R01466, EC 4.2.3.1). Catalysed by threonine synthase: TON_0166, TON_1232, TON_1428.
* Dephospho-CoA <=> CoA. ATP + Dephospho-CoA <=> ADP + CoA (R00130, EC 2.7.1.24). Catalysed by dephospho-CoA kinase: TON_1442.
* GDP-4-dehydro-6-deoxy-D-mannose <=> GDP-4-amino-4,6-dideoxy-alpha-D-mannose. GDP-4-amino-4,6-dideoxy-alpha-D-mannose + 2-Oxoglutarate <=> GDP-4-dehydro-6-deoxy-D-mannose + L-Glutamate (R10460, EC 2.6.1.102). Catalysed by perosamine synthetase: TON_1700.
* 1D-myo-Inositol 3-phosphate <=> myo-Inositol. 1D-myo-Inositol 3-phosphate + H2O <=> myo-Inositol + Orthophosphate (R01187, EC 3.1.3.25). Catalysed by myo-inositol-1(or 4)-monophosphatase: TON_1045.
* (S)-1-Pyrroline-5-carboxylate <=> L-Proline. L-Proline + NADP+ <=> (S)-1-Pyrroline-5-carboxylate + NADPH + H+ (R01251, EC 1.5.1.2). Catalysed by pyrroline-5-carboxylate reductase: pyrroline-5-carboxylate reductase (TON_0888).
* (S)-1-Pyrroline-5-carboxylate <=> L-Proline. L-Proline + NAD+ <=> (S)-1-Pyrroline-5-carboxylate + NADH + H+ (R01248, EC 1.5.1.2). Catalysed by pyrroline-5-carboxylate reductase: pyrroline-5-carboxylate reductase.
* GMP <=> Guanosine. GMP + H2O <=> Guanosine + Orthophosphate (R01227, EC 3.1.3.5). Catalysed by 5'/3'-nucleotidase: TON_0590.
* Phenylpyruvate <=> L-Phenylalanine. L-Phenylalanine + 2-Oxoglutarate <=> Phenylpyruvate + L-Glutamate (R00694, EC 2.6.1.1, 2.6.1.9). Catalysed by aspartate aminotransferase: TON_1141, TON_1259; histidinol-phosphate aminotransferase: TON_0678, TON_0886.
* Prephenate <=> 3-(4-Hydroxyphenyl)pyruvate. Prephenate + NAD+ <=> 3-(4-Hydroxyphenyl)pyruvate + CO2 + NADH + H+ (R01728, EC 1.3.1.12). Catalysed by prephenate dehydrogenase: TON_1142.
* 4-Aminobutanoate <=> Succinate semialdehyde. 4-Aminobutanoate + 2-Oxoglutarate <=> Succinate semialdehyde + L-Glutamate (R01648, EC 2.6.1.19). Catalysed by 4-aminobutyrate aminotransferase: TON_0483, TON_1605.
* alpha-D-Glucose 6-phosphate <=> D-Glucose 1-phosphate. D-Glucose 1-phosphate <=> alpha-D-Glucose 6-phosphate (R00959, EC 5.4.2.2). Catalysed by phosphomannomutase / phosphoglucomutase: TON_0244.
* Ubiquinone + NADH + H+ => Ubiquinol + NAD+. Ubiquinone + NADH + H+ + 4 H+ <=> Ubiquinol + NAD+ + 4 H+ (R11945, EC 7.1.1.2). Catalysed by NADH-quinone oxidoreductase subunit B: TON_0489; NADH-quinone oxidoreductase subunit C: TON_0488; NADH-quinone oxidoreductase subunit D: TON_0487; NADH-quinone oxidoreductase subunit I: TON_0486; NADH-quinone oxidoreductase subunit M: TON_0491.
* D-Ribose 5-phosphate <=> 5-Phospho-alpha-D-ribose 1-diphosphate. ATP + D-Ribose 5-phosphate <=> AMP + 5-Phospho-alpha-D-ribose 1-diphosphate (R01049, EC 2.7.6.1). Catalysed by ribose-phosphate pyrophosphokinase: TON_1403.
* ADP + Orthophosphate <=> ATP + H2O. ATP + H2O <=> ADP + Orthophosphate (R00086, EC 3.6.1.15). Catalysed by nucleoside-triphosphatase: TON_0933.

Name of this pathway: Metabolic pathways - Thermococcus onnurineus
KEGG pathway ton01100
